beta-Lactam resistance - Shewanella baltica OS117
KEGG pathway sbs01501
Organism: Shewanella baltica OS117 (Prokaryotes > Bacteria > other Gammaproteobacteria > Shewanella)
Derived from the reference map by orthology, which does not show that the pathway is active here.
Only part of this genome's gene assignments is listed here.
Class: Human Diseases > Drug resistance: antimicrobial

The beta-lactam antibiotics are the most widely used group of antibiotics, which exert their effect by interfering with the structural crosslinking of peptidoglycans in bacterial cell walls. Over the past decades, a rapid increase in the number of beta-lactam-resistant clinical isolates is observed. Bacterial resistance to beta-lactam antibiotics can be achieved by any of the following strategies: producing inactivating enzymes called beta-lactamases, altering the beta-lactam targets of penicillin-binding proteins (PBPs), reducing transport of beta-lactams into the periplasmic space via changes in porins, and using the mechanisms for exclusion of beta-lactams by way of efflux pumps. Resistance may result from intrinsic properties of organisms, through gene mutations, and through plasmid- and transposon-specified genes.

## Interactions and regulation (reference wiring, genes placed by orthology)
* Colistin (INN)/Polymyxin B (INN) indirectly activates Sbal117_0886 [parS].
* Sbal117_1744 [ompF] activates beta-Lactam antibiotics.
* beta-Lactam antibiotics inhibits Sbal117_4275 [mrcA], Sbal117_3412 [mrdA], Sbal117_0499 [ftsI] and the complex of Sbal117_3890 [acrA] + Sbal117_3721 [tolC].
* Sbal117_2175 [ampC] inhibits beta-Lactam antibiotics.
* Sbal117_3663 [blaOXA-548] inhibits beta-Lactam antibiotics.

## Genes
* Sbal117_2551: glycoside hydrolase family 3 domain protein [K01207; EC 3.2.1.52]
* Sbal117_2175: Beta-lactamase [K01467; EC 3.5.2.6]
* Sbal117_3890: efflux transporter, RND family, MFP subunit [K03585]
* Sbal117_0499: Peptidoglycan glycosyltransferase [K03587; EC 3.4.16.4]
* Sbal117_4275: penicillin-binding protein, 1A family [K05366; EC 2.4.99.28, 3.4.16.4]
* Sbal117_3412: penicillin-binding protein 2 [K05515; EC 3.4.16.4]
* Sbal117_1744: porin Gram-negative type [K09476]
* Sbal117_3721: type I secretion outer membrane protein, TolC family [K12340]
* Sbal117_0886: integral membrane sensor signal transduction histidine kinase [K18072; EC 2.7.13.3]
* Sbal117_3663: Beta-lactamase [K22332; EC 3.5.2.6]
